One subsystem of model (cdalldorf/coralme), a genome-scale metabolic model of an organism or community that the file does not name: 3 reactions and 5 genes.
The model file names no subsystems; reactions are grouped by the subsystem or pathway that their identifiers have in BiGG, VMH, KEGG or MetaCyc, so a group may be only a fragment of its pathway.

reaction | equation | compartment | EC | gene rule | PMID
Glycerol-3-phosphate dehydrogenase (FAD) | FAD + Glycerol 3-phosphate => Dihydroxyacetone phosphate + FADH2 | cytosol | 1.1.5.3, 1.1.99.5 | G_PA14_24950 [I9X27_09885] or G_PA14_17930 [I9X27_07010] | -
Inositol 2-dehydrogenase | Myo-Inositol + NAD+ => 2-Inosose + H+ + NADH | cytosol | 1.1.1.18 | G_PA14_02930 [I9X27_01210] | -
3-oxoacid CoA-transferase (Succinyl-CoA: acetoacetate) | Acetoacetate + Succinyl-CoA => Acetoacetyl-CoA + Succinate | cytosol | 2.8.3.5 | G_PA14_38660 [I9X27_15705] and G_PA14_38640 [I9X27_15700] | -

Genes: G_PA14_24950, G_PA14_17930, G_PA14_02930, G_PA14_38660, G_PA14_38640

Subsystem: Central Metabolism